One subsystem of Andres (Talon-Jost/SynCom), a genome-scale metabolic model of an organism or community that the file does not name: 3 reactions and 1 gene.

- S-Adenosyl-L-methionine + Demethylphylloquinone → H+ + S-Adenosyl-homocysteine + Vitamin K1 in the cytosol. rxn04674 (EC 2.1.1.163), encoded by gnl_DSMZ_unitig_0_quiver_consensus_505190_504423.
- S-Adenosyl-L-methionine + 2-Demethylmenaquinol 8 → H+ + S-Adenosyl-homocysteine + Menaquinol 8 in the cytosol. S-adenosylmethione:2-demthylmenaquinole methyltransferase (menaquinone 8) (EC 2.1.1.163), encoded by gnl_DSMZ_unitig_0_quiver_consensus_505190_504423.
- S-Adenosyl-L-methionine + 2-[(2E,6E,10E,14E,18E)-3,7,11,15,19,23-hexamethyltetracosa-2,6,10,14,18,22-hexaen-1-yl]naphthalene-1,4-diol → H+ + S-Adenosyl-homocysteine + Menaquinol6 in the cytosol. RXN-9220 (EC 2.1.1.163), encoded by gnl_DSMZ_unitig_0_quiver_consensus_505190_504423.

Subsystem: menaquinol-6 biosynthesis